# De Novo Triacylglycerol Biosynthesis TG(20:0/24:0/20:4(5Z,8Z,11Z,14Z)) (SMP0019011, PW019886)

Organism: Homo sapiens
Category: Metabolite Pathway / Metabolic

## Description
A triglyceride (TG, triacylglycerol, TAG, or triacylglyceride) is an ester derived from glycerol and three fatty acids. Triglycerides are the main constituents of body fat in humans and other animals, as well as vegetable fat. They are also present in the blood to enable the bidirectional transference of adipose fat and blood glucose from the liver, and are a major component of human skin oils. (Wikipedia) De novo biosynthesis of triglycerides is also known as the phosphatidic acid pathway, and it is mainly associated with the liver and adipose tissue. All membrane-localized enzymes are coloured dark green in the image. First, dihydroxyacetone phosphate (or glycerone phosphate) from glycolysis is used by the cytosolic enzyme glycerol-3-phosphate dehydrogenase [NAD(+)] to synthesize sn-glycerol 3-phosphate. Second, the mitochondrial outer membrane enzyme glycerol-3-phosphate acyltransferase esterifies an acyl-group to the sn-1 position of sn-glycerol 3-phosphate to form 1-acyl-sn-glycerol 3-phosphate (lysophosphatidic acid or LPA). The next three steps are localized to the endoplasmic reticulum membrane. The enzyme 1-acyl-sn-glycerol-3-phosphate acyltransferase converts LPA into phosphatidic acid (1,2-diacyl-sn-glycerol 3-phosphate) by esterifying an acyl-group to the sn-2 position of the glycerol backbone. Next, magnesium-dependent phosphatidate phosphatase catalyzes the conversion of phosphatidic acid into diacylglycerol. Last, the enzyme diacylglycerol O-acyltransferase synthesizes triacylglycerol from diacylglycerol and a fatty acyl-CoA.

## Steps
1. NADH + Dihydroxyacetone phosphate + Hydrogen Ion => NAD + Glycerol 3-phosphate; enzyme: Glycerol-3-phosphate dehydrogenase [NAD(+)], cytoplasmic (GPD1)
2. Eicosanoyl-CoA + Glycerol 3-phosphate => Coenzyme A + LPA(20:0/0:0); enzyme: Glycerol-3-phosphate acyltransferase 1, mitochondrial (GPAM)
3. Tetracosanoyl-CoA + LPA(20:0/0:0) => Coenzyme A + PA(20:0/24:0); enzyme: 1-acyl-sn-glycerol-3-phosphate acyltransferase alpha (AGPAT1)
4. Water + PA(20:0/24:0) => DG(20:0/24:0/0:0) + Phosphate; enzyme: Phosphatidate phosphatase LPIN1 (LPIN1)
5. DG(20:0/24:0/0:0) + Arachidonyl-CoA => Coenzyme A + TG(20:0/24:0/20:4(5Z,8Z,11Z,14Z)); enzyme: Diacylglycerol O-acyltransferase 1 (DGAT1)

## Linked pathways
Glycolysis via Dihydroxyacetone phosphate

## Proteins
Glycerol-3-phosphate acyltransferase 1, mitochondrial (GPAM, Q9HCL2); Glycerol-3-phosphate dehydrogenase [NAD(+)], cytoplasmic (GPD1, P21695); 1-acyl-sn-glycerol-3-phosphate acyltransferase alpha (AGPAT1, Q99943); Diacylglycerol O-acyltransferase 1 (DGAT1, O75907); Phosphatidate phosphatase LPIN1 (LPIN1, Q14693)

## Metabolites
Arachidonyl-CoA; Coenzyme A; DG(20:0/24:0/0:0); Dihydroxyacetone phosphate; Eicosanoyl-CoA; Glycerol 3-phosphate; Hydrogen Ion; LPA(20:0/0:0); NAD; NADH; PA(20:0/24:0); Phosphate; TG(20:0/24:0/20:4(5Z,8Z,11Z,14Z)); Tetracosanoyl-CoA; Water

## References
PMID 18238778, PMID 21873652, PMID 16214399, PMID 8944226, PMID 24549054, PMID 7772607, PMID 14702039, PMID 17974005